L-threonine degradation V in an organism or community that the file does not name
Subsystem of Oscillatoria-nigro-viridis (paromita98/RECONSTRUCTION-OF-GENOME-SCALE-METABOLIC-MODEL), a genome-scale metabolic model of an organism or community that the file does not name. It holds 5 reactions and 2 genes.

1. L-serine ammonia-lyase (rxn00165_c0), EC 4.3.1.19, 4.2.1.16
   L-Serine → NH3 + Pyruvate  (cytosol)
   KEGG R00220, R00223; MetaNetX MNXR104339

2. L-threonine ammonia-lyase (2-oxobutanoate-forming) (rxn00737_c0), EC 4.3.1.19, 4.2.1.16
   L-Threonine → NH3 + 2-Oxobutyrate  (cytosol)
   Genes: NC_019729_1_4541180_4542703
   KEGG R00996; MetaNetX MNXR104714

3. 3-methyl-2-oxobutanoate:NAD+ oxidoreductase (CoA-mehtylpropanoylating) (rxn00899_c0), EC 1.2.1.25
   NAD + CoA + 3-Methyl-2-oxobutanoate → CO2 + NADH + Isobutyryl-CoA  (cytosol)
   Genes: NC_019729_1_2086863_2087807
   KEGG R01210; MetaNetX MNXR102173

4. 4-methyl-2-oxopentanoate:NAD+ oxidoreductase (CoA-mehtylpropanoylating) (rxn01207_c0), EC 1.2.1.25
   NAD + CoA + 4MOP → CO2 + NADH + Isovaleryl-CoA  (cytosol)
   Genes: NC_019729_1_2086863_2087807
   KEGG R01651; MetaNetX MNXR102172

5. (S)-3-methyl-2-oxopentanoate:NAD+ 2-oxidoreductase (CoA-methylbutanoylating) (rxn02269_c0), EC 1.2.1.25
   NAD + CoA + 3MOP → CO2 + NADH + 2-Methylbutyryl-CoA  (cytosol)
   Genes: NC_019729_1_2086863_2087807
   MetaNetX MNXR102174